One subsystem of Arabidopsis_lyrata_SEED_model (dengxiao01/model_contorl), a genome-scale metabolic model of Arabidopsis lyrata: 3 reactions and 3 genes.
The model file names no subsystems; reactions are grouped by the subsystem or pathway that their identifiers have in BiGG, VMH, KEGG or MetaCyc, so a group may be only a fragment of its pathway.

reaction | equation | compartment | EC | gene rule | PMID
tetrahydropteroyltriglutamate methyltransferase | Homocysteine + 5-Methyltetrahydropteroyltri-L-glutamate <=> L-Methionine + H4PteGlu3 | cytosol_0 | 2.1.1.14 | 477628 or 488656 or 489009 | -
tetrahydropteroyltriglutamate methyltransferase d0 | Homocysteine + 5-Methyltetrahydropteroyltri-L-glutamate <=> L-Methionine + H4PteGlu3 | stroma_0 | 2.1.1.14 | 477628 or 488656 or 489009 | -
tetrahydropteroyltriglutamate methyltransferase x0 | Homocysteine + 5-Methyltetrahydropteroyltri-L-glutamate <=> L-Methionine + H4PteGlu3 | peroxisome_0 | 2.1.1.14 | 477628 or 488656 or 489009 | -

Subsystem: L-methionine biosynthesis I